4-chlorocatechol degradation in an organism or community that the file does not name
Subsystem of CAG-269_sp904419495 (ParkinsonLab/Chicken_microbiome), a genome-scale metabolic model of an organism or community that the file does not name. It holds 3 reactions and 1 gene.

reaction | equation | compartment | EC | gene rule | PMID
3-oxoadipate:NAD+ oxidoreductase | H+ + NADH + Maleylacetate → NAD + 3-Oxoadipate | cytosol | 1.3.1.32 | k141_285_1453_29 | -
3-oxoadipate:NADP+ oxidoreductase | H+ + NADPH + Maleylacetate → NADP + 3-Oxoadipate | cytosol | 1.3.1.32 | k141_285_1453_29 | -
maleylacetate reductase | H+ + NADH + 5-Methylmaleylacetate → NAD + 2-Methyl-3-oxoadipate | cytosol | 1.3.1.32 | k141_285_1453_29 | -